Lysine biosynthesis in Marinobacter adhaerens (strain HP15)
Subsystem of Path2Models BMID000000142845, a genome-scale metabolic model of Marinobacter adhaerens (strain HP15). It holds 15 reactions and 16 genes.
The model assigns no subsystems; reactions are grouped by the KEGG pathway of their KEGG reaction, so a group may be only a fragment of its pathway. Arrows are two-way because the pipeline did not curate directions.

1. ATP:L-aspartate 4-phosphotransferase (MNXR861_i), EC 2.7.2.4
   ATP + L-aspartate(1-) <=> 4-phosphonato-L-aspartic acid(2-) + ADP  (intracellular)
   Genes: HP15_1320 or HP15_3856

2. L-Aspartate-4-semialdehyde:NADP+ oxidoreductase (phosphorylating) (MNXR832_i), EC 1.2.1.11
   H(+) + 4-phosphonato-L-aspartic acid(2-) + NADPH <=> L-aspartate 4-semialdehyde + NADP(+) + phosphate  (intracellular)
   Genes: HP15_1831

3. L-Homoserine:NAD+ oxidoreductase (MNXR3044_i), EC 1.1.1.3
   H(+) + NADH(2-) + L-aspartate 4-semialdehyde <=> L-homoserine zwitterion + NAD(+)  (intracellular)
   Genes: HP15_764

4. L-homoserine:NADP+ oxidoreductase (MNXR3045_i), EC 1.1.1.3
   H(+) + L-aspartate 4-semialdehyde + NADPH <=> L-homoserine zwitterion + NADP(+)  (intracellular)
   Genes: HP15_764

5. 2,3,4,5-Tetrahydrodipicolinate:NADP+ oxidoreductase (MNXR1556_i), EC 1.3.1.26
   H(+) + NADPH + (S)-2,3-dihydrodipicolinate <=> (S)-2,3,4,5-tetrahydrodipicolinate(2-) + NADP(+)  (intracellular)
   Genes: HP15_3079

6. 2,3,4,5-Tetrahydrodipicolinate:NAD+ oxidoreductase (MNXR15595_i), EC 1.3.1.26
   H(+) + NADH(2-) + (S)-2,3-dihydrodipicolinate <=> (S)-2,3,4,5-tetrahydrodipicolinate(2-) + NAD(+)  (intracellular)
   Genes: HP15_3079

7. Succinyl-CoA:2,3,4,5-tetrahydropyridine-2,6-dicarboxylate N-succinyltransferase (MNXR5036_i), EC 2.3.1.117
   H2O + (S)-2,3,4,5-tetrahydrodipicolinate(2-) + succinyl-CoA(5-) <=> CoA + L-2-succinylamino-6-oxoheptanedioate(3-)  (intracellular)
   Genes: HP15_1160

8. N-Succinyl-L-2,6-diaminoheptanedioate:2-oxoglutarate amino-transferase (MNXR32377_i), EC 2.6.1.17
   L-2-succinylamino-6-oxoheptanedioate(3-) + L-glutamate <=> N-(3-carboxylatopropionyl)-LL-2,6-diaminopimelate(2-) + 2-oxoglutarate  (intracellular)
   Genes: HP15_1162 or HP15_3042

9. N-Succinyl-LL-2,6-diaminoheptanedioate amidohydrolase (MNXR4792_i), EC 3.5.1.18
   succinate(2-) + (2S,6S)-2,6-diaminopimelic acid dizwitterion <=> N-(3-carboxylatopropionyl)-LL-2,6-diaminopimelate(2-) + H2O  (intracellular)
   Genes: HP15_1159

10. L-aspartate-4-semialdehyde hydro-lyase [adding pyruvate and cyclizing; (2S,4S)-4-hydroxy-2,3,4,5-tetrahydrodipicolinate-forming] (MNXR61396_i), EC 4.3.3.-, 4.3.3.7
   pyruvate + L-aspartate 4-semialdehyde <=> H(+) + H2O + (4S)-4-hydroxy-2,3,4,5-tetrahydro-(2S)-dipicolinate  (intracellular)
   Genes: HP15_2027

11. UDP-N-acetylmuramoyl-L-alanyl-D-glutamyl-meso-2,6-diaminoheptanedioate:D-alanyl-D-alanine ligase(ADP-forming) (MNXR5251_i), EC 6.3.2.10, 6.3.2.15
   H(+) + UDP-N-acetylmuramoyl-L-alanyl-D-glutamyl-6-carboxy-L-lysyl-D-alanyl-D-alanine + ADP + phosphate <=> UDP-N-acetylmuramoyl-L-alanyl-D-gamma-glutamyl-meso-2,6-diaminoheptanedioate(4-) + ATP + D-alanyl-D-alanine  (intracellular)
   Genes: HP15_560

12. UDP-N-acetylmuramoyl-L-alanyl-D-glutamate:(L)-meso-2,6-diaminoheptanedioate gamma-ligase (ADP-forming) (MNXR5186_i), EC 6.3.2.13
   H(+) + UDP-N-acetylmuramoyl-L-alanyl-D-gamma-glutamyl-meso-2,6-diaminoheptanedioate(4-) + ADP + phosphate <=> ATP + meso-2,6-diaminopimelic acid dizwitterion + UDP-N-acetylmuramoyl-L-alanyl-D-glutamate(4-)  (intracellular)
   Genes: HP15_559

13. LL-2,6-Diaminoheptanedioate 2-epimerase (MNXR1432_i), EC 5.1.1.7
   (2S,6S)-2,6-diaminopimelic acid dizwitterion <=> meso-2,6-diaminopimelic acid dizwitterion  (intracellular)
   Genes: HP15_248

14. meso-2,6-diaminoheptanedioate carboxy-lyase (L-lysine-forming) (MNXR1430_i), EC 4.1.1.20
   H(+) + meso-2,6-diaminopimelic acid dizwitterion <=> CO(2) + L-lysinium(1+)  (intracellular)
   Genes: HP15_247

15. 2-Hydroxybutane-1,2,4-tricarboxylate hydro-lyase (MNXR3441_i), EC 4.2.1.114, 4.2.1.36, 4.2.1.79
   H2O + but-1-ene-1,2,4-tricarboxylate <=> (2R)-homocitrate  (intracellular)
   Genes: HP15_1930 or HP15_3433

Genes: HP15_1320, HP15_3856, HP15_1831, HP15_764, HP15_560, HP15_2027, HP15_3079, HP15_1160, HP15_1162, HP15_3042, HP15_1159, HP15_248, HP15_247, HP15_559, HP15_1930, HP15_3433